One subsystem of AGORA2 Staphylococcus aureus subsp aureus 21282, a genome-scale metabolic model of Staphylococcus aureus subsp aureus 21282, version 2.01: 6 reactions and 4 genes.

- L-3-Cyanoalanine + L-glutamate + H+ <=> gamma-Glutamyl-beta-cyanoalanine + H2O in the cytosol. (5-Glutamyl)-peptide:amino-acid 5-glutamyltransferase (EC 2.3.2.2), encoded by SA21282_RS14810.
- L-3-Cyanoalanine + L-glutamate + 2 H+ => gamma-Glutamyl-3-aminopropiononitrile + CO2 + H2O in the cytosol. (5-Glutamyl)-peptide:amino-acid 5-glutamyltransferase (EC 2.3.2.2), encoded by SA21282_RS14810.
- L-cysteinylglycine + H2O => L-cysteine + Glycine in the cytosol. Alanyl Aminopeptidase (Cys-Gly) (EC 3.4.11.1, 3.4.11.2, 3.4.11.23, 3.4.13.-, 3.4.13.18), encoded by SA21282_RS14160 or SA21282_RS17320 or SA21282_RS11585.
- ATP + L-cysteine + L-glutamate => ADP + gamma-L-Glutamyl-L-cysteine + H+ + phosphate in the cytosol. Gamma-Glutamylcysteine Synthetase (EC 6.3.2.2), no gene assigned.
- ATP + gamma-L-Glutamyl-L-cysteine + Glycine => ADP + Reduced glutathione + H+ + phosphate in the cytosol. Glutathione Synthetase (EC 6.3.2.3), no gene assigned.
- L-cysteinylglycine + L-glutamate => Reduced glutathione + H2O in the cytosol. Gamma-glutamyltransferase (EC 2.3.2.2), encoded by SA21282_RS14810.

Subsystem: Glutathione metabolism